One subsystem of GCA_900200035.1 (dienerlab/2026_strain_course), a genome-scale metabolic model of an organism or community that the file does not name: 3 reactions and 2 genes.

1. 1-hydroxyphenazine synthase, EC 2.8.3.10
   H+ + O2 + NADH + phenazine-1-carboxylic acid <=> H2O + CO2 + NAD + 1-hydroxyphenazine  (cytosol)
   Genes: FZTC01000014_1_186 and FZTC01000014_1_187

2. (3S)-citryl-CoA oxaloacetate-lyase (acetyl-CoA-forming), EC 4.1.3.34
   (3S)-Citryl-CoA <=> H+ + Acetyl-CoA + Oxaloacetate  (cytosol)
   Genes: FZTC01000014_1_186 and FZTC01000014_1_187

3. Acetyl-CoA:citrate CoA-transferase, EC 2.8.3.10
   H+ + Acetyl-CoA + Citrate => Acetate + (3S)-Citryl-CoA  (cytosol)
   Genes: FZTC01000014_1_186 and FZTC01000014_1_187

Subsystem: citrate degradation